A KEGG organism pathway
Organism: Ralstonia insidiosa (Prokaryotes > Bacteria > Betaproteobacteria > Ralstonia)
Genes are placed on KEGG's reference pathway by orthology. The organism may not use every step.

Reaction sequence 1
1) D-Fructose 6-phosphate => D-Glucosamine 6-phosphate. L-Glutamine + D-Fructose 6-phosphate <=> L-Glutamate + D-Glucosamine 6-phosphate (R00768, EC 2.6.1.16). Catalysed by glutamine---fructose-6-phosphate transaminase (isomerizing): glmS (ACS15_0087).
2) D-Glucosamine 6-phosphate => alpha-D-Glucosamine 1-phosphate. alpha-D-Glucosamine 1-phosphate <=> D-Glucosamine 6-phosphate (R02060, EC 5.4.2.10). Catalysed by phosphoglucosamine mutase: glmM (ACS15_1290).
3) alpha-D-Glucosamine 1-phosphate => N-Acetyl-alpha-D-glucosamine 1-phosphate. Acetyl-CoA + alpha-D-Glucosamine 1-phosphate <=> CoA + N-Acetyl-alpha-D-glucosamine 1-phosphate (R05332, EC 2.3.1.157). Catalysed by bifunctional UDP-N-acetylglucosamine pyrophosphorylase / glucosamine-1-phosphate N-acetyltransferase: glmU (ACS15_0086).
4) N-Acetyl-alpha-D-glucosamine 1-phosphate => UDP-N-acetyl-alpha-D-glucosamine. UTP + N-Acetyl-alpha-D-glucosamine 1-phosphate <=> Diphosphate + UDP-N-acetyl-alpha-D-glucosamine (R00416, EC 2.7.7.23). Catalysed by bifunctional UDP-N-acetylglucosamine pyrophosphorylase / glucosamine-1-phosphate N-acetyltransferase: glmU.
5) UDP-N-acetyl-alpha-D-glucosamine => UDP-N-acetyl-3-(1-carboxyvinyl)-D-glucosamine. Phosphoenolpyruvate + UDP-N-acetyl-alpha-D-glucosamine <=> UDP-N-acetyl-3-(1-carboxyvinyl)-D-glucosamine + Orthophosphate (R00660, EC 2.5.1.7). Catalysed by UDP-N-acetylglucosamine 1-carboxyvinyltransferase: murA (ACS15_3313).
6) UDP-N-acetyl-3-(1-carboxyvinyl)-D-glucosamine => UDP-N-acetylmuramate. UDP-N-acetylmuramate + NAD+ <=> UDP-N-acetyl-3-(1-carboxyvinyl)-D-glucosamine + NADH + H+ (R03191, EC 1.3.1.98). Catalysed by UDP-N-acetylmuramate dehydrogenase: murB (ACS15_2849). Alternatively: UDP-N-acetylmuramate + NADP+ <=> UDP-N-acetyl-3-(1-carboxyvinyl)-D-glucosamine + NADPH + H+ (R03192, EC 1.3.1.98). Catalysed by UDP-N-acetylmuramate dehydrogenase: murB.

Reaction sequence 2
1) D-Ribulose 5-phosphate => D-Arabinose 5-phosphate. D-Arabinose 5-phosphate <=> D-Ribulose 5-phosphate (R01530, EC 5.3.1.13). Catalysed by arabinose-5-phosphate isomerase: ACS15_0379.
2) D-Arabinose 5-phosphate => 3-Deoxy-D-manno-octulosonate 8-phosphate. 3-Deoxy-D-manno-octulosonate 8-phosphate + Orthophosphate <=> Phosphoenolpyruvate + D-Arabinose 5-phosphate + H2O (R03254, EC 2.5.1.55). Catalysed by 2-dehydro-3-deoxyphosphooctonate aldolase (KDO 8-P synthase): kdsA (ACS15_2274).
3) 3-Deoxy-D-manno-octulosonate 8-phosphate => 3-Deoxy-D-manno-octulosonate. 3-Deoxy-D-manno-octulosonate 8-phosphate + H2O <=> 3-Deoxy-D-manno-octulosonate + Orthophosphate (R03350, EC 3.1.3.45). Catalysed by 3-deoxy-D-manno-octulosonate 8-phosphate phosphatase (KDO 8-P phosphatase): ACS15_0378.
4) 3-Deoxy-D-manno-octulosonate => CMP-3-deoxy-D-manno-octulosonate. CTP + 3-Deoxy-D-manno-octulosonate <=> Diphosphate + CMP-3-deoxy-D-manno-octulosonate (R03351, EC 2.7.7.38). Catalysed by 3-deoxy-manno-octulosonate cytidylyltransferase (CMP-KDO synthetase): kdsB (ACS15_2831).

Reaction sequence 3
1) D-Glucose 1-phosphate => dTDP-glucose. dTTP + D-Glucose 1-phosphate <=> Diphosphate + dTDP-glucose (R02328, EC 2.7.7.24). Catalysed by glucose-1-phosphate thymidylyltransferase: rfbA (ACS15_0753).
2) dTDP-glucose => dTDP-4-oxo-6-deoxy-D-glucose. dTDP-glucose <=> dTDP-4-oxo-6-deoxy-D-glucose + H2O (R06513, EC 4.2.1.46). Catalysed by dTDP-glucose 4,6-dehydratase: rfbB (ACS15_0751).
3) dTDP-4-oxo-6-deoxy-D-glucose <=> dTDP-4-dehydro-beta-L-rhamnose (R06514, EC 5.1.3.13). Catalysed by dTDP-4-dehydrorhamnose 3,5-epimerase: rfbC (ACS15_5103).
4) dTDP-4-dehydro-beta-L-rhamnose => dTDP-L-rhamnose. dTDP-L-rhamnose + NADP+ <=> dTDP-4-dehydro-beta-L-rhamnose + NADPH + H+ (R02777, EC 1.1.1.133). Catalysed by dTDP-4-dehydrorhamnose reductase: rfbD (ACS15_0752).

Reaction sequence 4
1) 1,6-Anhydro-N-acetyl-beta-muramate => N-Acetylmuramic acid 6-phosphate. ATP + 1,6-Anhydro-N-acetyl-beta-muramate + H2O <=> ADP + N-Acetylmuramic acid 6-phosphate (R12755, EC 2.7.1.170). Catalysed by anhydro-N-acetylmuramic acid kinase: ACS15_0498.
2) N-Acetylmuramic acid 6-phosphate => N-Acetylmuramate. N-Acetylmuramic acid 6-phosphate + H2O <=> N-Acetylmuramate + Orthophosphate (R11785, EC 3.1.3.105). Catalysed by N-acetyl-D-muramate 6-phosphate phosphatase: ACS15_2511.
3) N-Acetylmuramate => N-Acetylmuramic acid alpha-1-phosphate. N-Acetylmuramate + ATP <=> N-Acetylmuramic acid alpha-1-phosphate + ADP (R11024, EC 2.7.1.221). Catalysed by N-acetylmuramate 1-kinase: ACS15_0519.
4) N-Acetylmuramic acid alpha-1-phosphate => UDP-N-acetylmuramate. N-Acetylmuramic acid alpha-1-phosphate + UTP <=> UDP-N-acetylmuramate + Diphosphate (R11025, EC 2.7.7.99). Catalysed by N-acetyl-alpha-D-muramate 1-phosphate uridylyltransferase: ACS15_0516.

Reaction sequence 5
1) alpha-D-Glucose => alpha-D-Glucose 6-phosphate. ATP + alpha-D-Glucose <=> ADP + alpha-D-Glucose 6-phosphate (R01786, EC 2.7.1.2). Catalysed by glucokinase: glk (ACS15_5325).
2) alpha-D-Glucose 6-phosphate => D-Glucose 1-phosphate. D-Glucose 1-phosphate <=> alpha-D-Glucose 6-phosphate (R00959, EC 5.4.2.2). Catalysed by phosphomannomutase / phosphoglucomutase: ACS15_0778.
3) D-Glucose 1-phosphate => UDP-glucose. UTP + D-Glucose 1-phosphate <=> Diphosphate + UDP-glucose (R00289, EC 2.7.7.9). Catalysed by UTP--glucose-1-phosphate uridylyltransferase: ACS15_0931, ACS15_5462.

Reaction sequence 6
1) D-Fructose 6-phosphate <=> D-Mannose 6-phosphate. D-Mannose 6-phosphate <=> D-Fructose 6-phosphate (R00772, EC 5.3.1.8). Catalysed by mannose-1-phosphate guanylyltransferase / mannose-6-phosphate isomerase: ACS15_2513.
2) D-Mannose 6-phosphate <=> D-Mannose 1-phosphate (R01818, EC 5.4.2.8). Catalysed by phosphomannomutase / phosphoglucomutase: ACS15_0778.
3) D-Mannose 1-phosphate => GDP-mannose. GTP + D-Mannose 1-phosphate <=> Diphosphate + GDP-mannose (R00885, EC 2.7.7.13). Catalysed by mannose-1-phosphate guanylyltransferase / mannose-6-phosphate isomerase: ACS15_2513.

Reaction sequence 7
1) GDP-mannose => GDP-4-dehydro-6-deoxy-D-mannose. GDP-mannose <=> GDP-4-dehydro-6-deoxy-D-mannose + H2O (R00888, EC 4.2.1.47). Catalysed by GDPmannose 4,6-dehydratase: gmd (ACS15_2521).
2) GDP-4-dehydro-6-deoxy-D-mannose => GDP-6-deoxy-D-talose. GDP-6-deoxy-D-talose + NAD+ <=> GDP-4-dehydro-6-deoxy-D-mannose + NADH + H+ (R03396, EC 1.1.1.135). Catalysed by GDP-6-deoxy-D-talose 4-dehydrogenase: ACS15_2522. Alternatively: GDP-6-deoxy-D-talose + NADP+ <=> GDP-4-dehydro-6-deoxy-D-mannose + NADPH + H+ (R03398, EC 1.1.1.135). Catalysed by GDP-6-deoxy-D-talose 4-dehydrogenase: ACS15_2522.

Reaction sequence 8 (genes listed for only part of it)
1) Sedoheptulose 7-phosphate => D-glycero-beta-D-manno-Heptose 7-phosphate. Reaction R05645. No gene is listed for this step.
2) D-glycero-beta-D-manno-Heptose 7-phosphate => D-glycero-beta-D-manno-Heptose 1,7-bisphosphate. ATP + D-glycero-beta-D-manno-Heptose 7-phosphate <=> ADP + D-glycero-beta-D-manno-Heptose 1,7-bisphosphate (R05646, EC 2.7.1.167). Catalysed by D-glycero-beta-D-manno-heptose-7-phosphate kinase: ACS15_2494.
3) D-glycero-beta-D-manno-Heptose 1,7-bisphosphate => D-glycero-beta-D-manno-Heptose 1-phosphate. D-glycero-beta-D-manno-Heptose 1,7-bisphosphate + H2O <=> D-glycero-beta-D-manno-Heptose 1-phosphate + Orthophosphate (R05647, EC 3.1.3.82). Catalysed by D-glycero-D-manno-heptose 1,7-bisphosphate phosphatase: ACS15_0533.
4) D-glycero-beta-D-manno-Heptose 1-phosphate => ADP-D-glycero-beta-D-manno-heptose. ATP + D-glycero-beta-D-manno-Heptose 1-phosphate <=> Diphosphate + ADP-D-glycero-beta-D-manno-heptose (R05644, EC 2.7.7.70). Catalysed by D-glycero-beta-D-manno-heptose 1-phosphate adenylyltransferase: ACS15_0236.
5) ADP-D-glycero-beta-D-manno-heptose <=> ADP-L-glycero-beta-D-manno-heptose (R05176, EC 5.1.3.20). Catalysed by ADP-L-glycero-D-manno-heptose 6-epimerase: rfaD (ACS15_2493).

Reaction sequence 9 (genes listed for only part of it)
1) D-Glucose 1-phosphate => CDP-glucose. CTP + D-Glucose 1-phosphate <=> Diphosphate + CDP-glucose (R00956, EC 2.7.7.33). Catalysed by glucose-1-phosphate cytidylyltransferase: rfbF (ACS15_5101).
2) CDP-glucose => CDP-4-dehydro-6-deoxy-D-glucose. CDP-glucose <=> CDP-4-dehydro-6-deoxy-D-glucose + H2O (R02426, EC 4.2.1.45). Catalysed by CDP-glucose 4,6-dehydratase: rfbG (ACS15_5102).
3) CDP-4-dehydro-6-deoxy-D-glucose => CDP-4-dehydro-3,6-dideoxy-D-glucose. CDP-4-dehydro-3,6-dideoxy-D-glucose + NAD+ + H2O <=> CDP-4-dehydro-6-deoxy-D-glucose + NADH + H+ (R03391, EC 1.17.1.1). Catalysed by CDP-4-dehydro-6-deoxyglucose reductase, E3: ACS15_2689. Alternatively: CDP-4-dehydro-3,6-dideoxy-D-glucose + NADP+ + H2O <=> CDP-4-dehydro-6-deoxy-D-glucose + NADPH + H+ (R03392, EC 1.17.1.1). Catalysed by CDP-4-dehydro-6-deoxyglucose reductase, E3: ACS15_2689.
4) CDP-4-dehydro-3,6-dideoxy-D-glucose => CDP-abequose. Reaction R08711. No gene is listed for this step.

Reaction sequence 10 (genes listed for only part of it)
1) UDP-N-acetyl-alpha-D-glucosamine => UDP-N-acetyl-2-amino-2-deoxy-D-glucuronate. UDP-N-acetyl-alpha-D-glucosamine + 2 NAD+ + H2O <=> UDP-N-acetyl-2-amino-2-deoxy-D-glucuronate + 2 NADH + 2 H+ (R00421, EC 1.1.1.136). Catalysed by UDP-N-acetyl-D-glucosamine/UDP-N-acetyl-D-galactosamine dehydrogenase: ACS15_3593, ACS15_5507.
2) UDP-N-acetyl-2-amino-2-deoxy-D-glucuronate <=> UDP-N-acetyl-D-galactosaminuronic acid. Reaction R08706. No gene is listed for this step.
3) From the substrate of step 1: UDP-N-acetyl-alpha-D-glucosamine <=> UDP-N-acetyl-D-galactosamine. Reaction R00418. No gene is listed for this step.
4) UDP-N-acetyl-D-galactosamine => UDP-N-acetyl-D-galactosaminuronic acid. UDP-N-acetyl-D-galactosamine + 2 NAD+ + H2O <=> UDP-N-acetyl-D-galactosaminuronic acid + 2 NADH + 2 H+ (R06894, EC 1.1.1.-). Catalysed by UDP-N-acetyl-D-glucosamine/UDP-N-acetyl-D-galactosamine dehydrogenase: ACS15_3593, ACS15_5507.

Further reactions
* UDP-N-acetyl-alpha-D-glucosamine => UDP-2-acetamido-2,6-dideoxy-beta-L-arabino-hexos-4-ulose. UDP-N-acetyl-alpha-D-glucosamine <=> UDP-2-acetamido-2,6-dideoxy-beta-L-arabino-hexos-4-ulose + H2O (R09697, EC 4.2.1.115). Catalysed by UDP-N-acetylglucosamine 4,6-dehydratase: capD (ACS15_0764).
* D-glycero-alpha-D-manno-Heptose 1,7-bisphosphate => D-glycero-alpha-D-manno-Heptose 1-phosphate. D-glycero-alpha-D-manno-Heptose 1,7-bisphosphate + H2O <=> D-glycero-alpha-D-manno-Heptose 1-phosphate + Orthophosphate (R09771, EC 3.1.3.83). Catalysed by D-glycero-D-manno-heptose 1,7-bisphosphate phosphatase: ACS15_0533.
* UDP-glucose => UDP-glucuronate. UDP-glucose + H2O + 2 NAD+ <=> UDP-glucuronate + 2 NADH + 2 H+ (R00286, EC 1.1.1.22). Catalysed by UDPglucose 6-dehydrogenase: ACS15_2495.
* UDP-N-acetyl-alpha-D-glucosamine <=> UDP-N-acetyl-D-mannosamine (R00420, EC 5.1.3.14). Catalysed by UDP-N-acetylglucosamine 2-epimerase (non-hydrolysing): ACS15_4150, ACS15_4961.
* UDP-glucose <=> UDP-alpha-D-galactose (R00291, EC 5.1.3.2). Catalysed by UDP-glucose 4-epimerase: galE (ACS15_4176).
* alpha-D-Glucose 6-phosphate <=> D-Fructose 6-phosphate (R13199, EC 5.3.1.9). Catalysed by glucose-6-phosphate isomerase: ACS15_1630.
* N-Acetyl-D-glucosamine => N-Acetyl-alpha-D-glucosamine 1-phosphate. N-Acetyl-D-glucosamine + ATP <=> N-Acetyl-alpha-D-glucosamine 1-phosphate + ADP (R08968, EC 2.7.1.162, 2.7.1.-). Catalysed by N-acetylmuramate 1-kinase: ACS15_0519.

This pathway is Biosynthesis of nucleotide sugars - Ralstonia insidiosa.
KEGG pathway rin01250
Class: Pathway map

Modules complete in this genome
* CMP-KDO biosynthesis, ribulose-5P => CMP-KDO (M00063)
* UDP-Glc biosynthesis, Glc => UDP-Glc (M00549)
* dTDP-L-Rha biosynthesis, Glc-1P => dTDP-L-Rha (M00793)
* UDP-GlcNAc biosynthesis, prokaryotes, Fru-6P => UDP-GlcNAc (M00909)
* UDP-MurNAc biosynthesis, Fru-6P => UDP-MurNAc (M00995)
* UDP-MurNAc biosynthesis, anhMurNAc => UDP-MurNAc (M00996)
* GDP-Man biosynthesis, Fru-6P => GDP-Man (M01000)
* GDP-6-deoxy-Tal biosynthesis, GDP-Man => GDP-6-deoxy-Tal (M01019)
